De Novo Triacylglycerol Biosynthesis TG(14:0/16:1(9Z)/22:5(4Z,7Z,10Z,13Z,16Z)) (SMP0064030, PW065040)

Organism: Mus musculus
Category: Metabolic

Summary:
A triglyceride (TG, triacylglycerol, TAG, or triacylglyceride) is an ester derived from glycerol and three fatty acids. Triglycerides are the main constituents of body fat in humans and other animals, as well as vegetable fat. They are also present in the blood to enable the bidirectional transference of adipose fat and blood glucose from the liver, and are a major component of human skin oils (Wikipedia). De novo biosynthesis of triglycerides is also known as the phosphatidic acid pathway, and it is mainly associated with the liver and adipose tissue. All membrane-localized enzymes are coloured dark green in the image. First, dihydroxyacetone phosphate (or glycerone phosphate) from glycolysis is used by the cytosolic enzyme glycerol-3-phosphate dehydrogenase [NAD(+)] to synthesize sn-glycerol 3-phosphate. Second, the mitochondrial outer membrane enzyme glycerol-3-phosphate acyltransferase esterifies an acyl-group to the sn-1 position of sn-glycerol 3-phosphate to form 1-acyl-sn-glycerol 3-phosphate (lysophosphatidic acid or LPA). The next three steps are localized to the endoplasmic reticulum membrane. The enzyme 1-acyl-sn-glycerol-3-phosphate acyltransferase converts LPA into phosphatidic acid (1,2-diacyl-sn-glycerol 3-phosphate) by esterifying an acyl-group to the sn-2 position of the glycerol backbone. Next, magnesium-dependent phosphatidate phosphatase catalyzes the conversion of phosphatidic acid into diacylglycerol. Last, the enzyme diacylglycerol O-acyltransferase synthesizes triacylglycerol from diacylglycerol and a fatty acyl-CoA.

Steps:
1. NADH + Dihydroxyacetone phosphate + Hydrogen Ion => NAD + Glycerol 3-phosphate; catalysed by Glycerol-3-phosphate dehydrogenase [NAD(+)], cytoplasmic (Gpd1)
2. Tetradecanoyl-CoA + Glycerol 3-phosphate => Coenzyme A + LPA(14:0/0:0); catalysed by Glycerol-3-phosphate acyltransferase 1, mitochondrial (Gpam)
3. Transport: LPA(14:0/0:0) [Mitochondrial Outer Membrane] => LPA(14:0/0:0) [Endoplasmic Reticulum Membrane]
4. LPA(14:0/0:0) + Palmitoleyl-CoA => Coenzyme A + PA(14:0/16:1(9Z)); catalysed by 1-acyl-sn-glycerol-3-phosphate acyltransferase beta (Agpat2)
5. Water + PA(14:0/16:1(9Z)) => DG(14:0/16:1(9Z)/0:0) + Phosphate; catalysed by Phosphatidate phosphatase LPIN1 (Lpin1)
6. Osbondoyl-CoA + DG(14:0/16:1(9Z)/0:0) => Coenzyme A + TG(14:0/16:1(9Z)/22:5(4Z,7Z,10Z,13Z,16Z)); catalysed by Diacylglycerol O-acyltransferase 1 (Dgat1)

Linked pathways:
Glycolysis via Dihydroxyacetone phosphate

Proteins:
Diacylglycerol O-acyltransferase 1 (Dgat1, Q9Z2A7); Glycerol-3-phosphate acyltransferase 1, mitochondrial (Gpam, Q61586); Phosphatidate phosphatase LPIN1 (Lpin1, Q91ZP3); 1-acyl-sn-glycerol-3-phosphate acyltransferase beta (Agpat2, Q8K3K7); Glycerol-3-phosphate dehydrogenase [NAD(+)], cytoplasmic (Gpd1, P13707)

Metabolites:
Coenzyme A; DG(14:0/16:1(9Z)/0:0); Dihydroxyacetone phosphate; Glycerol 3-phosphate; Hydrogen Ion; LPA(14:0/0:0); NAD; NADH; Osbondoyl-CoA; PA(14:0/16:1(9Z)); Palmitoleyl-CoA; Phosphate; TG(14:0/16:1(9Z)/22:5(4Z,7Z,10Z,13Z,16Z)); Tetradecanoyl-CoA; Water